Glycolysis/gluconeogenesis in Comamonas testosteroni ATCC 11996
Subsystem of AGORA2 Comamonas testosteroni ATCC 11996, a genome-scale metabolic model of Comamonas testosteroni ATCC 11996, version 2.01. It holds 24 reactions and 29 genes.

reaction | equation | compartment | EC | gene rule | PMID
alcohol dehydrogenase (ethanol) | Ethanol + Nicotinamide adenine dinucleotide ⇌ Acetaldehyde + proton + Nicotinamide adenine dinucleotide - reduced | cytosol | 1.1.1.1, 1.1.1.71 | CTATCC11996_RS07630 or CTATCC11996_RS04295 or CTATCC11996_RS13995 or CTATCC11996_RS01845 | -
Aldehyde Dehydrogenase (Acetaldehyde, NAD) | Acetaldehyde + Water + Nicotinamide adenine dinucleotide → Acetate + 2 proton + Nicotinamide adenine dinucleotide - reduced | cytosol | 1.2.1.3, 1.2.1.5 | CTATCC11996_RS00300 or CTATCC11996_RS02170 | -
Acetyl Coenzyme A Synthetase | Acetate + ATP + Coenzyme A → Acetyl-CoA + AMP + Diphosphate | cytosol | 6.2.1.1 | CTATCC11996_RS16340 | -
pyruvate dehydrogenase (dihydrolipoamide) reversible | S-Acetyldihydrolipoamide + Coenzyme A ⇌ Acetyl-CoA + dihydrolipoamide | cytosol | 2.3.1.12 | CTATCC11996_RS19010 | -
pyruvate dehydrogenase (dihydrolipoamide dehydrogenase) | dihydrolipoamide + Nicotinamide adenine dinucleotide → proton + lipoamide + Nicotinamide adenine dinucleotide - reduced | cytosol | 1.8.1.4 | CTATCC11996_RS19590 or CTATCC11996_RS19000 | -
aldehyde dehydrogenase D glyceraldehyde NAD | D-Glyceraldehyde + Water + Nicotinamide adenine dinucleotide → D-glycerate + 2 proton + Nicotinamide adenine dinucleotide - reduced | cytosol | - | CTATCC11996_RS00300 or CTATCC11996_RS02170 | -
Enolase | D-Glycerate 2-phosphate ⇌ Water + Phosphoenolpyruvate | cytosol | 4.2.1.11 | CTATCC11996_RS11910 | -
Pyruvate Kinase | ADP + proton + Phosphoenolpyruvate → ATP + Pyruvate | cytosol | 2.7.1.40 | CTATCC11996_RS02080 | -
L-Lactate Dehydrogenase | L-lactate + Nicotinamide adenine dinucleotide ⇌ proton + Nicotinamide adenine dinucleotide - reduced + Pyruvate | cytosol | 1.1.1.27 | CTATCC11996_RS03955 or CTATCC11996_RS12850 or CTATCC11996_RS12870 or CTATCC11996_RS08665 | -
phosphoenolpyruvate synthase | ATP + Water + Pyruvate → AMP + 2 proton + Phosphoenolpyruvate + hydrogenphosphate | cytosol | 2.7.9.2 | CTATCC11996_RS11630 or CTATCC11996_RS01460 | -
aldose 1-epimerase (glucose), reversible | beta D-glucose ⇌ D-glucose | cytosol | 5.1.3.3 | CTATCC11996_RS05865 | -
Phosphoenolpyruvate Carboxykinase (GTP) | GTP + Oxaloacetate → Carbon dioxide + GDP + Phosphoenolpyruvate | cytosol | 4.1.1.32 | CTATCC11996_RS00925 | -
Phosphofructokinase | ATP + D-Tagatose 6-phosphate → ADP + proton + D-Tagatose 1,6-biphosphate | cytosol | 2.7.1.11 | CTATCC11996_RS12640 | -
Phosphoglycerate Mutase | D-Glycerate 2-phosphate ⇌ 3-Phospho-D-glycerate | cytosol | 5.4.2.1, 5.4.2.11, 5.4.2.12 | CTATCC11996_RS02410 | -
Phosphoglycerate Kinase | 3-Phospho-D-glycerate + ATP ⇌ 3-Phospho-D-glyceroyl phosphate + ADP | cytosol | 2.7.2.3 | CTATCC11996_RS01585 | -
Glyceraldehyde-3-Phosphate Dehydrogenase | Glyceraldehyde 3-phosphate + Nicotinamide adenine dinucleotide + hydrogenphosphate ⇌ 3-Phospho-D-glyceroyl phosphate + proton + Nicotinamide adenine dinucleotide - reduced | cytosol | 1.2.1.12, 1.2.1.59 | CTATCC11996_RS02045 | -
Phosphoglucomutase | D-Glucose 1-phosphate ⇌ D-Glucose 6-phosphate | cytosol | 5.4.2.2, 5.4.2.5, 5.4.2.8 | CTATCC11996_RS18845 | -
alpha-D-Glucose 6-phosphate ketol-isomerase | D-Glucose 6-phosphate ⇌ beta-D-glucose 6-phosphate | cytosol | 5.3.1.9 | CTATCC11996_RS06080 | -
beta-D-Glucose 6-phosphate ketol-isomerase | beta-D-glucose 6-phosphate ⇌ D-Fructose 6-phosphate | cytosol | 5.3.1.9 | CTATCC11996_RS06080 | -
Phosphofructokinase | ATP + D-Fructose 6-phosphate → ADP + D-Fructose 1,6-bisphosphate + proton | cytosol | 2.7.1.11 | CTATCC11996_RS12640 | -
Fructose-Bisphosphate Aldolase | D-Fructose 1,6-bisphosphate ⇌ Dihydroxyacetone phosphate + Glyceraldehyde 3-phosphate | cytosol | 4.1.2.13 | CTATCC11996_RS02110 | -
Triose-Phosphate Isomerase | Dihydroxyacetone phosphate ⇌ Glyceraldehyde 3-phosphate | cytosol | 5.3.1.1 | CTATCC11996_RS12270 | -
Fructose-Bisphosphatase | D-Fructose 1,6-bisphosphate + Water → D-Fructose 6-phosphate + hydrogenphosphate | cytosol | 3.1.3.11 | CTATCC11996_RS15585 | -
Glucose-6-Phosphate Isomerase | D-Glucose 6-phosphate ⇌ D-Fructose 6-phosphate | cytosol | 5.3.1.9 | CTATCC11996_RS06080 | -